# Cardiolipin Biosynthesis CL(13:0/15:0/15:0/17:0) (SMP0303871)

Organism: Mus musculus
Category: Metabolite Pathway / Metabolic

## Description
Cardiolipin (CL) is an important component of the inner mitochondrial membrane where it constitutes about 20% of the total lipid composition. It is essential for the optimal function of numerous enzymes that are involved in mitochondrial energy metabolism (Wikipedia). Cardiolipin biosynthesis occurs mainly in the mitochondria, but there also exists an alternative synthesis route for CDP-diacylglycerol that takes place in the endoplasmic reticulum. This second route may supplement this pathway. All membrane-localized enzymes are coloured dark green in the image. First, dihydroxyacetone phosphate (or glycerone phosphate) from glycolysis is used by the cytosolic enzyme glycerol-3-phosphate dehydrogenase [NAD(+)] to synthesize sn-glycerol 3-phosphate. Second, the mitochondrial outer membrane enzyme glycerol-3-phosphate acyltransferase esterifies an acyl-group to the sn-1 position of sn-glycerol 3-phosphate to form 1-acyl-sn-glycerol 3-phosphate (lysophosphatidic acid or LPA). Third, the enzyme 1-acyl-sn-glycerol-3-phosphate acyltransferase converts LPA into phosphatidic acid (PA or 1,2-diacyl-sn-glycerol 3-phosphate) by esterifying an acyl-group to the sn-2 position of the glycerol backbone. PA is then transferred to the inner mitochondrial membrane to continue cardiolipin synthesis. Fourth, magnesium-dependent phosphatidate cytidylyltransferase catalyzes the conversion of PA into CDP-diacylglycerol. Fifth, CDP-diacylglycerol--glycerol-3-phosphate 3-phosphatidyltransferase synthesizes phosphatidylglycerophosphate (PGP). Sixth, phosphatidylglycerophosphatase and protein-tyrosine phosphatase dephosphorylates PGP to form phosphatidylglycerol (PG). Last, cardiolipin synthase catalyzes the synthesis of cardiolipin by transferring a phosphatidyl group from a second CDP-diacylglycerol to PG. It requires a divalent metal cation cofactor.

## Reactions among these elements
1. Dihydroxyacetone phosphate + NADH => Glycerol 3-phosphate + NAD; catalyst: Glycerol-3-phosphate dehydrogenase [NAD(+)], cytoplasmic (Gpd1)

## Proteins
Glycerol-3-phosphate dehydrogenase [NAD(+)], cytoplasmic (Gpd1, P13707); Glycerol-3-phosphate dehydrogenase [NAD(+)], cytoplasmic (Gpd1, Q5DTS5); 1-Acyl-sn-glycerol-3-phosphate acyltransferase epsilon (Agpat5, Q9D1E8); 1-acyl-sn-glycerol-3-phosphate acyltransferase epsilon (Agpat5, Q8CGN6); Phosphatidate cytidylyltransferase 2 (Cds2, Q99L43); Phosphatidate cytidylyltransferase 2 (Cds2, Q6NSU1); CDP-diacylglycerol--glycerol-3-phosphate 3-phosphatidyltransferase, mitochondrial (Pgs1, Q8BHF7); CDP-diacylglycerol--glycerol-3-phosphate 3-phosphatidyltransferase, mitochondrial (Pgs1, Q8R4R7); Phosphatidylglycerophosphatase and protein-tyrosine phosphatase 1 (Ptpmt1, Q66GT5); Phosphatidylglycerophosphatase and protein-tyrosine phosphatase 1 (Ptpmt1, Q9D622); Glycerol-3-phosphate acyltransferase; Cardiolipin synthase

## Genes in the diagram
Gpam, Crls1

## Metabolites
Coenzyme A; Cytidine monophosphate; Cytidine triphosphate; Dihydroxyacetone phosphate; Glycerol 3-phosphate; Hydrogen Ion; NAD; NADH; Pentadecanoyl-CoA; PG(16:0/16:0); Phosphate; Pyrophosphate; Tridecanoyl-CoA; Water

## References
PMID 3027100, PMID 3755721, PMID 3015943, PMID 1721057, PMID 16682971, PMID 16141072